One subsystem of AGORA2 Bacteroides xylanisolvens CL03T12C04, a genome-scale metabolic model of Bacteroides xylanisolvens CL03T12C04, version 2.01: 12 reactions and 15 genes.

reaction | equation | compartment | EC | gene rule | PMID
acyl-carrier protein synthase | apoprotein + CoA -> acyl carrier protein + H+ + adenosine 3,5-bismonophosphate(4-) | cytosol | 2.7.8.7 | HMPREF1074_RS13820 or WP_008022674.1 | -
ATP:Pantothenate 4-Phosphotransferase | ATP + pantetheine <-> ADP + H+ + Pantetheine 4-phosphate | cytosol | 2.7.1.33 | 997892.3.451_9.peg | -
Phosphopantetheine Adenylyltransferase (Ec 2.7.7.3) | ATP + H+ + Pantetheine 4-phosphate -> Dephospho-CoA + Diphosphate | cytosol | - | 997892.3.2457_16.peg or 997892.3.2470_15.peg or 997892.3.4599_16.peg or 997892.3.4601_16.peg | -
Dephospho Coenzyme A Kinase | ATP + Dephospho-CoA -> ADP + CoA + H+ | cytosol | 2.7.1.24 | 997892.3.682_12.peg | -
2 dehydropantoate formaldehyde lyase 3 methyl 2 oxobutanoate forming | 2-Dehydropantoate <-> 3-methyl-2-oxobutanoate + formaldehyde | cytosol | - | HMPREF1074_RS07060 or HMPREF1074_RS13105 | -
3-methyl-2-oxobutanoate hydroxymethyltransferase | 3-methyl-2-oxobutanoate + H2O + 5,10-Methylenetetrahydrofolate -> 2-Dehydropantoate + 5,6,7,8-Tetrahydrofolate | cytosol | 2.1.2.11 | 997892.3.1899.peg | -
2-dehydropantoate 2-reductase | 2-Dehydropantoate + H+ + NADPH -> NADP+ + (R)-Pantoate | cytosol | 1.1.1.169 | 997892.3.2617.peg | -
pantothenate synthase | beta-alanine + ATP + (R)-Pantoate -> AMP + H+ + (R)-Pantothenate + Diphosphate | cytosol | 6.3.2.1 | 997892.3.378.peg | -
Pantothenate Kinase | ATP + (R)-Pantothenate -> D-4-Phosphopantothenate + ADP + H+ | cytosol | 2.7.1.33 | 997892.3.451_9.peg | -
Phosphopantothenate-Cysteine Ligase | D-4-Phosphopantothenate + ATP + L-cysteine -> N-((R)-4-Phosphopantothenoyl)-L-cysteine + AMP + H+ + Diphosphate | cytosol | 6.3.2.-, 6.3.2.5 | HMPREF1074_RS04095 | -
Phosphopantothenoylcysteine Decarboxylase | N-((R)-4-Phosphopantothenoyl)-L-cysteine + H+ -> CO2 + Pantetheine 4-phosphate | cytosol | 4.1.1.36 | 997892.3.3999.peg | -
(R)-4-Phosphopantothenate:L-Cysteine Ligase Ec:6.3.2.5 | D-4-Phosphopantothenate + CTP + L-cysteine -> N-((R)-4-Phosphopantothenoyl)-L-cysteine + CMP + H+ + Diphosphate | cytosol | 6.3.2.5 | 997892.3.3999.peg | -

Subsystem: CoA synthesis